525326.3 (emmamglass/ProbioticsAndWomensHealth): Methane metabolism
Organism: Lactobacillus paragasseri JV-V03
4 reactions and 4 genes.
The model file names no subsystems; reactions are grouped by the subsystem or pathway that their identifiers have in BiGG, VMH, KEGG or MetaCyc, so a group may be only a fragment of its pathway.
Identifiers like lga:LGAS_0467 are KEGG genes, often of other species, which seem to stand in for this genome's matching genes.

1. Fructose-Bisphosphate Aldolase, Putative (rxn31335_c), EC 4.1.2.13
   Glycerone-phosphate + Glyceraldehyde3-phosphate <=> D-fructose-1,6-bisphosphate  (cytosol)
   Genes: lga:LGAS_0467

2. Phosphofructokinase (rxn34257_c), EC 2.7.1.11
   ATP + D-fructose-6-phosphate <=> ADP + H+ + D-fructose-1,6-bisphosphate  (cytosol)
   Genes: lpw:LpgJCM5343_10880

3. 5,10-methylenetetrahydromethanopterin:glycine hydroxymethyltransferase (rxn15964_c), EC 2.1.2.-, 2.1.2.1
   H4MPT + L-Serine <=> 5,10-Methylenetetrahydromethanopterin + H2O + Glycine  (cytosol)
   Genes: lpw:LpgJCM5343_02540

4. (2S)-Lactyl-2-Diphospho-5'-Guanosine:7,8-Didemethyl-8-Hydroxy-5-Deazariboflavin Lactylphosphotransferase (rxn16235_c), EC 2.7.8.28
   7,8-didemethyl-8-hydroxy-5-deazariboflavin + lactyl-(2)-diphospho-(5')-guanosine => 10-[(2S,3S,4R)-5-{[(1S)-1-carboxylatoethyl phosphonato]oxy}-2,3,4-trihydroxypentyl]-8-hydroxy- 2,4-dioxo-2H,3H,4H,10H-pyrimido[4,5-b]quinolin-3-ide + H+ + GMP  (cytosol)
   Genes: gah:GAH_01892